Model Exported from COBRA Toolbox (SystemsBioinformatics/pub-data): cell (part 6 of 9)
Organism: an organism or community that the file does not name
1672 reactions and 769 genes.

779. 1-piperideine dehydrogenase (1PIPDH)
   1-Piperideine + NADH + O2 ⇌ 5-aminopentanoate + NAD+  (cytosol)

780. isocitrate dehydrogenase (ICDHyr), EC 1.1.1.42
   2-Oxoglutarate + CO2 + NADPH → Isocitrate + NADP+  (cytosol)
   Genes: COBRAProtein624

781. isocitrate lyase (ICL), EC 4.1.3.1
   Isocitrate → Glyoxylate + Succinate  (cytosol)
   Genes: COBRAProtein515

782. glycolate reductase (NADH) (GLYCLTDx), EC 1.1.1.26, 1.1.1.29, 1.1.1.79
   Glyoxylate + H+ + NADH → Glycolate + NAD+  (cytosol)
   Genes: COBRAProtein12

783. glycolate oxidase (GLYCTO1), EC 1.1.3.15
   Glycolate + O2 → Glyoxylate + Hydrogen peroxide  (cytosol)
   Genes: COBRAProtein619 and COBRAProtein620 and COBRAProtein621

784. glycolate reductase (NADPH) (GLYCLTDy), EC 1.1.1.79
   Glyoxylate + H+ + NADPH → Glycolate + NADP+  (cytosol)
   Genes: COBRAProtein12

785. glycolate transport via proton symport (reversible) (GLYCLTt2rpp)
   Glycolate [periplasm] + H+ [periplasm] ⇌ Glycolate [cytosol] + H+ [cytosol]

786. aconitate hydratase (ACONTb), EC 4.2.1.3
   Isocitrate → cis-Aconitate + H2O  (cytosol)
   Genes: COBRAProtein25 or COBRAProtein26 or COBRAProtein27

787. citrate hydrolyase (ACONTa), EC 4.2.1.3
   cis-Aconitate + H2O → Citrate  (cytosol)
   Genes: COBRAProtein25 or COBRAProtein26 or COBRAProtein27

788. glutamate synthase [NADPH] large chain precursor or glutamate synthase subunit beta (GLUSy), EC 1.4.1.13
   2-Oxoglutarate + L-Glutamine + H+ + NADPH → 2 L-Glutamate + NADP+  (cytosol)
   Genes: COBRAProtein572 or COBRAProtein573

789. phosphoserine phosphatase (PSP_L), EC 3.1.3.3
   H2O + O-Phospho-L-serine → Phosphate + L-Serine  (cytosol)
   Genes: COBRAProtein739

790. Phosphatidylserine syntase (n-C12:0) (PSSA120), EC 2.7.8.8
   CDP-1,2-didodecanoylglycerol + L-Serine → CMP + H+ + phosphatidylserine (didodecanoyl, n-C12:0)  (cytosol)
   Genes: COBRAProtein352

791. phosphatidylserine decarboxylase (PSD120), EC 4.1.1.65
   H+ + phosphatidylserine (didodecanoyl, n-C12:0) → CO2 + phosphatidylethanolamine (didodecanoyl, n-C12:0)  (cytosol)
   Genes: COBRAProtein144

792. phosphatidylethanolamine (didodecanoyl, n-C12:0) 1,2-phosphohydrolase (PLIPAE120)
   H2O + phosphatidylethanolamine (didodecanoyl, n-C12:0) → 1,2-Diacyl-sn-glycerol (didodecanoyl, n-C12:0) + Ethanolamine phosphate  (cytosol)
   Genes: COBRAProtein52

793. putative diacylglycerol kinase (DAGK120)
   1,2-Diacyl-sn-glycerol (didodecanoyl, n-C12:0) + ATP → ADP + H+ + 1,2-didodecanoyl-sn-glycerol 3-phosphate  (cytosol)
   Genes: COBRAProtein221

794. putative ABC transporter (PA120abcpp)
   ATP [cytosol] + H2O [cytosol] + 1,2-didodecanoyl-sn-glycerol 3-phosphate [cytosol] → ADP [cytosol] + H+ [cytosol] + 1,2-didodecanoyl-sn-glycerol 3-phosphate [periplasm] + Phosphate [cytosol]
   Genes: COBRAProtein67

795. 1,2-didodecanoyl-sn-glycerol 3-phosphate 2-phosphohydrolase (periplasmic) (PLIPA2A120pp), EC 3.1.1.4
   H2O + 1,2-didodecanoyl-sn-glycerol 3-phosphate → 1-dodecanoyl-sn-glycerol 3-phosphate + Dodecanoate (n-C12:0) + H+  (periplasm)

796. acyl-CoA thioesterase I precursor (LPLIPAL1A120pp), EC 3.1.1.5
   1-dodecanoyl-sn-glycerol 3-phosphate + H2O → Dodecanoate (n-C12:0) + Glycerol 3-phosphate + H+  (periplasm)
   Genes: COBRAProtein296

797. long-chain-fatty-acid--CoA ligase (FACOAL120t2pp)
   ATP [cytosol] + CoA [cytosol] + Dodecanoate (n-C12:0) [periplasm] + H+ [periplasm] → AMP [cytosol] + Dodecanoyl-CoA (n-C12:0CoA) [cytosol] + H+ [cytosol] + Diphosphate [cytosol]
   Genes: COBRAProtein16

798. dodecanoyl-CoA lyase (FACOAE120), EC 3.1.2.2
   Dodecanoyl-CoA (n-C12:0CoA) + H2O → CoA + Dodecanoate (n-C12:0) + H+  (cytosol)
   Genes: COBRAProtein137 or COBRAProtein138 or COBRAProtein139

799. acyl-CoA dehydrogenase (dodecanoyl-CoA) (ACOAD5f), EC 1.3.3.6, 1.3.8.7, 1.3.8.8
   Dodecanoyl-CoA (n-C12:0CoA) + FAD ⇌ trans-Dodec-2-enoyl-CoA + FADH2  (cytosol)
   Genes: COBRAProtein200 or COBRAProtein201

800. bifunctional enoyl-CoA hydratase/3-hydroxyacyl-CoA dehydrogenase (ECOAH5), EC 4.2.1.17, 4.2.1.74
   (S)-3-Hydroxydodecanoyl-CoA ⇌ trans-Dodec-2-enoyl-CoA + H2O  (cytosol)
   Genes: COBRAProtein44

801. 1,2-didodecanoyl-sn-glycerol 3-phosphate 1,2-phosphohydrolase (periplasmic) (PAPA120pp)
   H2O + 1,2-didodecanoyl-sn-glycerol 3-phosphate → 1,2-Diacyl-sn-glycerol (didodecanoyl, n-C12:0) + Phosphate  (periplasm)

802. not applicable (12DGR120tipp)
   1,2-Diacyl-sn-glycerol (didodecanoyl, n-C12:0) [periplasm] → 1,2-Diacyl-sn-glycerol (didodecanoyl, n-C12:0) [cytosol]

803. CDP-diacylglycerol synthetase (n-C12:0) (DASYN120), EC 2.7.7.41
   CTP + H+ + 1,2-didodecanoyl-sn-glycerol 3-phosphate → CDP-1,2-didodecanoylglycerol + Diphosphate  (cytosol)
   Genes: COBRAProtein182

804. 1,2-didodecanoyl-sn-glycerol 3-phosphate 1,2-phosphohydrolase (PAPA120)
   H2O + 1,2-didodecanoyl-sn-glycerol 3-phosphate → 1,2-Diacyl-sn-glycerol (didodecanoyl, n-C12:0) + Phosphate  (cytosol)

805. putative ABC transporter (PE120abcpp)
   ATP [cytosol] + H2O [cytosol] + phosphatidylethanolamine (didodecanoyl, n-C12:0) [cytosol] → ADP [cytosol] + H+ [cytosol] + phosphatidylethanolamine (didodecanoyl, n-C12:0) [periplasm] + Phosphate [cytosol]
   Genes: COBRAProtein67

806. phosphatidylethanolamine (didodecanoyl, n-C12:0) 1,2-phosphohydrolase (periplasmic) (PLIPAE120pp)
   H2O + phosphatidylethanolamine (didodecanoyl, n-C12:0) → 1,2-Diacyl-sn-glycerol (didodecanoyl, n-C12:0) + Ethanolamine phosphate  (periplasm)
   Genes: COBRAProtein52

807. L-serine transport via proton symport (reversible) (SERt2rpp)
   H+ [periplasm] + L-Serine [periplasm] ⇌ H+ [cytosol] + L-Serine [cytosol]

808. Phosphatidylserine syntase (n-C14:1) (PSSA141)
   CDP-1,2-ditetradec-7-enoylglycerol + L-Serine → CMP + H+ + phosphatidylserine (ditetradec-7-enoyl, n-C14:1)  (cytosol)
   Genes: COBRAProtein352

809. phosphatidylserine decarboxylase (PSD141)
   H+ + phosphatidylserine (ditetradec-7-enoyl, n-C14:1) → CO2 + phosphatidylethanolamine (ditetradec-7-enoyl, n-C14:1)  (cytosol)
   Genes: COBRAProtein144

810. putative ABC transporter (PE141abcpp)
   ATP [cytosol] + H2O [cytosol] + phosphatidylethanolamine (ditetradec-7-enoyl, n-C14:1) [cytosol] → ADP [cytosol] + H+ [cytosol] + phosphatidylethanolamine (ditetradec-7-enoyl, n-C14:1) [periplasm] + Phosphate [cytosol]
   Genes: COBRAProtein67

811. phosphatidylethanolamine (ditetradec-7-enoyl, n-C14:1) 1,2-phosphohydrolase (periplasmic) (PLIPAE141pp)
   H2O + phosphatidylethanolamine (ditetradec-7-enoyl, n-C14:1) → 1,2-Diacyl-sn-glycerol (ditetradec-7-enoyl, n-C14:1) + Ethanolamine phosphate  (periplasm)
   Genes: COBRAProtein52

812. not applicable (12DGR141tipp)
   1,2-Diacyl-sn-glycerol (ditetradec-7-enoyl, n-C14:1) [periplasm] → 1,2-Diacyl-sn-glycerol (ditetradec-7-enoyl, n-C14:1) [cytosol]

813. putative diacylglycerol kinase (DAGK141)
   1,2-Diacyl-sn-glycerol (ditetradec-7-enoyl, n-C14:1) + ATP → ADP + H+ + 1,2-ditetradec-7-enoyl-sn-glycerol 3-phosphate  (cytosol)
   Genes: COBRAProtein221

814. 1,2-ditetradec-7-enoyl-sn-glycerol 3-phosphate 1,2-phosphohydrolase (PAPA141)
   H2O + 1,2-ditetradec-7-enoyl-sn-glycerol 3-phosphate → 1,2-Diacyl-sn-glycerol (ditetradec-7-enoyl, n-C14:1) + Phosphate  (cytosol)

815. putative ABC transporter (PA141abcpp)
   ATP [cytosol] + H2O [cytosol] + 1,2-ditetradec-7-enoyl-sn-glycerol 3-phosphate [cytosol] → ADP [cytosol] + H+ [cytosol] + 1,2-ditetradec-7-enoyl-sn-glycerol 3-phosphate [periplasm] + Phosphate [cytosol]
   Genes: COBRAProtein67

816. 1,2-ditetradec-7-enoyl-sn-glycerol 3-phosphate 2-phosphohydrolase (periplasmic) (PLIPA2A141pp), EC 3.1.1.4
   H2O + 1,2-ditetradec-7-enoyl-sn-glycerol 3-phosphate → 1-tetradec-7-enoyl-sn-glycerol 3-phosphate + H+ + tetradecenoate (n-C14:1)  (periplasm)

817. acyl-CoA thioesterase I precursor (LPLIPAL1A141pp), EC 3.1.1.5
   1-tetradec-7-enoyl-sn-glycerol 3-phosphate + H2O → Glycerol 3-phosphate + H+ + tetradecenoate (n-C14:1)  (periplasm)
   Genes: COBRAProtein296

818. long-chain-fatty-acid--CoA ligase (FACOAL141t2pp)
   ATP [cytosol] + CoA [cytosol] + H+ [periplasm] + tetradecenoate (n-C14:1) [periplasm] → AMP [cytosol] + H+ [cytosol] + Diphosphate [cytosol] + Tetradecenoyl-CoA (n-C14:1CoA) [cytosol]
   Genes: COBRAProtein16

819. tetradecenoyl-CoA lyase (FACOAE141)
   H2O + Tetradecenoyl-CoA (n-C14:1CoA) → CoA + H+ + tetradecenoate (n-C14:1)  (cytosol)
   Genes: COBRAProtein137 or COBRAProtein138 or COBRAProtein139

820. tetradecenoate transport via proton symport (reversible) (FA141t2rpp)
   H+ [cytosol] + tetradecenoate (n-C14:1) [cytosol] ⇌ H+ [periplasm] + tetradecenoate (n-C14:1) [periplasm]

821. 1,2-ditetradec-7-enoyl-sn-glycerol 3-phosphate 1,2-phosphohydrolase (periplasmic) (PAPA141pp)
   H2O + 1,2-ditetradec-7-enoyl-sn-glycerol 3-phosphate → 1,2-Diacyl-sn-glycerol (ditetradec-7-enoyl, n-C14:1) + Phosphate  (periplasm)

822. phosphatidylethanolamine (ditetradec-7-enoyl, n-C14:1) 1,2-phosphohydrolase (PLIPAE141)
   H2O + phosphatidylethanolamine (ditetradec-7-enoyl, n-C14:1) → 1,2-Diacyl-sn-glycerol (ditetradec-7-enoyl, n-C14:1) + Ethanolamine phosphate  (cytosol)
   Genes: COBRAProtein52

823. succinate-semialdehyde dehydrogenase [NADP+] (SSALy), EC 1.2.1.16, 1.2.1.79
   H2O + NADP+ + Succinic semialdehyde → 2 H+ + NADPH + Succinate  (cytosol)
   Genes: COBRAProtein77 or COBRAProtein78 or COBRAProtein79 or COBRAProtein80

824. not applicable (SSALx), EC 1.2.1.16, 1.2.1.24
   H2O + NAD+ + Succinic semialdehyde → 2 H+ + NADH + Succinate  (cytosol)

825. 4-aminobutanoate transport via proton symport (reversible) (ABUTt2pp)
   4-Aminobutanoate [periplasm] + H+ [periplasm] ⇌ 4-Aminobutanoate [cytosol] + H+ [cytosol]

826. urea transport (UREAtpp)
   Urea [periplasm] ⇌ Urea [cytosol]

827. urease (UREA), EC 3.5.1.5
   H2O + 2 H+ + Urea → CO2 + 2 Ammonium  (cytosol)
   Genes: COBRAProtein337 and COBRAProtein338 and COBRAProtein339 and COBRAProtein340 and COBRAProtein341 and COBRAProtein342 and COBRAProtein343

828. agmatine transport via diffusion (extracellular to periplasm) (AGMtex)
   Agmatine [extracellular space] ⇌ Agmatine [periplasm]

829. arginase (ARGN), EC 3.5.3.1
   L-Arginine + H2O → Ornithine + Urea  (cytosol)
   Genes: COBRAProtein544

830. ornithine cyclodeaminase (ORNCD), EC 4.3.1.12
   Ornithine → Ammonium + L-Proline  (cytosol)
   Genes: COBRAProtein659 or COBRAProtein660

831. proline/sodium symporter (PROt4pp)
   Sodium [periplasm] + L-Proline [periplasm] ⇌ Sodium [cytosol] + L-Proline [cytosol]
   Genes: COBRAProtein370 or COBRAProtein371

832. transporter (ARGt3pp)
   L-Arginine [cytosol] + H+ [periplasm] → L-Arginine [periplasm] + H+ [cytosol]
   Genes: COBRAProtein73

833. L-arginine transport via diffusion (extracellular to periplasm) (ARGtex)
   L-Arginine [extracellular space] ⇌ L-Arginine [periplasm]

834. L-arginine transport via ABC system (periplasm) (ARGabcpp), EC 3.6.3.21
   L-Arginine [periplasm] + ATP [cytosol] + H2O [cytosol] → ADP [cytosol] + L-Arginine [cytosol] + H+ [cytosol] + Phosphate [cytosol]
   Genes: (COBRAProtein314 and COBRAProtein315 and COBRAProtein316) or (COBRAProtein118 and COBRAProtein119 and COBRAProtein120)

835. putative carbonic anhydrase (HCO3E), EC 4.2.1.1
   CO2 + H2O ⇌ H+ + Bicarbonate  (cytosol)
   Genes: COBRAProtein379

836. mercaptopyruvate transport via proton symport (reversible) (MERCPPYRt2rpp)
   H+ [cytosol] + Mercaptopyruvate [cytosol] ⇌ H+ [periplasm] + Mercaptopyruvate [periplasm]

837. mercaptopyruvate transport by diffusion (extracellular to periplasm) (MERCPPYRtex)
   Mercaptopyruvate [periplasm] ⇌ Mercaptopyruvate [extracellular space]

838. mercaptolactate dehydrogenase (MCLORi), EC 1.1.1.27
   H+ + Mercaptopyruvate + NADH ⇌ Mercaptolactate + NAD+  (cytosol)
   Genes: COBRAProtein194

839. mercaptopyruvate:cyanide sulfurtransferase (MCPST), EC 2.8.1.2
   Hydrogen cyanide + Mercaptopyruvate → H+ + Pyruvate + Thiocyanate  (cytosol)
   Genes: COBRAProtein148

840. D-Alanine transport via diffusion (extracellular to periplasm) (DALAtex)
   D-Alanine [extracellular space] ⇌ D-Alanine [periplasm]

841. putative penicillin-binding protein precursor or D-alanyl-D-alanine carboxypeptidase (MDDCP2pp), EC 3.4.16.4
   H2O + three disacharide linked murein units (pentapeptide crosslinked tetrapeptide (A2pm->D-ala) tetrapeptide corsslinked tetrapeptide (A2pm->D-ala)) (middle of chain) → D-Alanine + three disacharide linked murein units (tetrapeptide crosslinked tetrapeptide (A2pm->D-ala) & tetrapeptide corsslinked tetrapeptide (A2pm->D-ala)) (middle of chain)  (periplasm)
   Genes: COBRAProtein449 or COBRAProtein263

842. D-alanyl-D-alanine carboxypeptidase (MDDEP4pp)
   H2O + three disacharide linked murein units (tetrapeptide crosslinked tetrapeptide (A2pm->D-ala) & tetrapeptide corsslinked tetrapeptide (A2pm->D-ala)) (middle of chain) → three disacharide linked murein units (tetrapeptide crosslinked tetrapeptide (A2pm->D-ala), one uncrosslinked tetrapaptide) (middle of chain)  (periplasm)
   Genes: COBRAProtein262 or COBRAProtein263

843. membrane-bound lytic murein transglycosylase B precursor or putative membrane-bound transglycolase (MLTGY4pp)
   three disacharide linked murein units (tetrapeptide crosslinked tetrapeptide (A2pm->D-ala), one uncrosslinked tetrapaptide) (middle of chain) → N-Acetyl-D-glucosamine(anhydrous)N-Acetylmuramyl-tetrapeptide + two disacharide linked murein units, tetrapeptide corsslinked tetrapeptide (A2pm->D-ala) (middle of chain)  (periplasm)
   Genes: COBRAProtein505 or COBRAProtein506

844. N-acetylmuramoyl-L-alanine amidase (AGM4PApp)
   N-Acetyl-D-glucosamine(anhydrous)N-Acetylmuramyl-tetrapeptide + H2O → L-alanine-D-glutamate-meso-2,6-diaminoheptanedioate-D-alanine + N-Acetyl-D-glucosamine(anhydrous)N-Acetylmuramic acid  (periplasm)
   Genes: COBRAProtein5

845. not applicable (4PCPpp)
   L-alanine-D-glutamate-meso-2,6-diaminoheptanedioate-D-alanine + H2O → L-alanine-D-glutamate-meso-2,6-diaminoheptanedioate + D-Alanine  (periplasm)

846. putative transport ATP-binding protein or putative transport system ATP-binding protein (3PEPTabcpp)
   L-alanine-D-glutamate-meso-2,6-diaminoheptanedioate [periplasm] + ATP [cytosol] + H2O [cytosol] → L-alanine-D-glutamate-meso-2,6-diaminoheptanedioate [cytosol] + ADP [cytosol] + H+ [cytosol] + Phosphate [cytosol]
   Genes: COBRAProtein382 or COBRAProtein383

847. LalaDgluMdap (tripeptide) transport via diffusion (extracellular to periplasm) (3PEPTtex)
   L-alanine-D-glutamate-meso-2,6-diaminoheptanedioate [extracellular space] ⇌ L-alanine-D-glutamate-meso-2,6-diaminoheptanedioate [periplasm]

848. putative transport ATP-binding protein or putative transport system ATP-binding protein (4PEPTabcpp)
   L-alanine-D-glutamate-meso-2,6-diaminoheptanedioate-D-alanine [periplasm] + ATP [cytosol] + H2O [cytosol] → L-alanine-D-glutamate-meso-2,6-diaminoheptanedioate-D-alanine [cytosol] + ADP [cytosol] + H+ [cytosol] + Phosphate [cytosol]
   Genes: COBRAProtein382 or COBRAProtein383

849. muramoyltetrapeptide carboxypeptidase (4PCP)
   L-alanine-D-glutamate-meso-2,6-diaminoheptanedioate-D-alanine + H2O → L-alanine-D-glutamate-meso-2,6-diaminoheptanedioate + D-Alanine  (cytosol)
   Genes: COBRAProtein297

850. LalaDgluMdapDala (pentapeptide) transport via diffusion (extracellular to periplasm) (4PEPTtex)
   L-alanine-D-glutamate-meso-2,6-diaminoheptanedioate-D-alanine [extracellular space] ⇌ L-alanine-D-glutamate-meso-2,6-diaminoheptanedioate-D-alanine [periplasm]

851. GlcNAc-anhMurNAc transport via diffusion (extracellular to periplasm) (ANHGMtex)
   N-Acetyl-D-glucosamine(anhydrous)N-Acetylmuramic acid [extracellular space] ⇌ N-Acetyl-D-glucosamine(anhydrous)N-Acetylmuramic acid [periplasm]

852. not applicable (AGM4PCPpp)
   N-Acetyl-D-glucosamine(anhydrous)N-Acetylmuramyl-tetrapeptide + H2O → D-Alanine + N-Acetyl-D-glucosamine(anhydrous)N-Acetylmuramyl-tripeptide  (periplasm)

853. N-acetylmuramoyl-L-alanine amidase (AGM3PApp)
   N-Acetyl-D-glucosamine(anhydrous)N-Acetylmuramyl-tripeptide + H2O → L-alanine-D-glutamate-meso-2,6-diaminoheptanedioate + N-Acetyl-D-glucosamine(anhydrous)N-Acetylmuramic acid  (periplasm)
   Genes: COBRAProtein5

854. D-alanyl-D-alanine carboxypeptidase (MDDEP1pp)
   H2O + two disacharide linked murein units, tetrapeptide corsslinked tetrapeptide (A2pm->D-ala) (middle of chain) → two linked disacharide tetrapeptide murein units (uncrosslinked, middle of chain)  (periplasm)
   Genes: COBRAProtein262 or COBRAProtein263

855. membrane-bound lytic murein transglycosylase B precursor or putative membrane-bound transglycolase (MLTGY1pp)
   two linked disacharide tetrapeptide murein units (uncrosslinked, middle of chain) → 2 N-Acetyl-D-glucosamine(anhydrous)N-Acetylmuramyl-tetrapeptide  (periplasm)
   Genes: COBRAProtein505 or COBRAProtein506

856. not applicable (MLDCP1Bpp), EC 3.4.17.13
   H2O + two linked disacharide tetrapeptide murein units (uncrosslinked, middle of chain) → D-Alanine + two linked disacharide tetrapeptide and tripeptide murein units (uncrosslinked, middle of chain)  (periplasm)

857. membrane-bound lytic murein transglycosylase B precursor or putative membrane-bound transglycolase (MLTGY2pp)
   two linked disacharide tetrapeptide and tripeptide murein units (uncrosslinked, middle of chain) → N-Acetyl-D-glucosamine(anhydrous)N-Acetylmuramyl-tripeptide + N-Acetyl-D-glucosamine(anhydrous)N-Acetylmuramyl-tetrapeptide  (periplasm)
   Genes: COBRAProtein505 or COBRAProtein506

858. not applicable (MLDCP2Bpp), EC 3.4.17.13
   H2O + two linked disacharide tetrapeptide and tripeptide murein units (uncrosslinked, middle of chain) → D-Alanine + two linked disacharide tripeptide murein units (uncrosslinked, middle of chain)  (periplasm)

859. membrane-bound lytic murein transglycosylase B precursor or putative membrane-bound transglycolase (MLTGY3pp)
   two linked disacharide tripeptide murein units (uncrosslinked, middle of chain) → 2 N-Acetyl-D-glucosamine(anhydrous)N-Acetylmuramyl-tripeptide  (periplasm)
   Genes: COBRAProtein505 or COBRAProtein506

860. putative penicillin-binding protein precursor or D-alanyl-D-alanine carboxypeptidase (MDDCP3pp), EC 3.4.16.4
   H2O + two linked disacharide pentapeptide murein units (uncrosslinked, middle of chain) → D-Alanine + two linked disacharide pentapeptide and tetrapeptide murein units (uncrosslinked, middle of chain)  (periplasm)
   Genes: COBRAProtein449 or COBRAProtein263

861. putative penicillin-binding protein precursor or D-alanyl-D-alanine carboxypeptidase (MDDCP4pp), EC 3.4.16.4
   H2O + two linked disacharide pentapeptide and tetrapeptide murein units (uncrosslinked, middle of chain) → D-Alanine + two linked disacharide tetrapeptide murein units (uncrosslinked, middle of chain)  (periplasm)
   Genes: COBRAProtein449 or COBRAProtein263

862. penicillin-binding protein 2 or peptidoglycan synthetase precursor (MCTP1App)
   two linked disacharide pentapeptide murein units (uncrosslinked, middle of chain) → D-Alanine + two disacharide linked murein units, pentapeptide crosslinked tetrapeptide (A2pm->D-ala) (middle of chain)  (periplasm)
   Genes: COBRAProtein46 or COBRAProtein47

863. putative penicillin-binding protein precursor or D-alanyl-D-alanine carboxypeptidase (MDDCP1pp), EC 3.4.16.4
   H2O + two disacharide linked murein units, pentapeptide crosslinked tetrapeptide (A2pm->D-ala) (middle of chain) → D-Alanine + two disacharide linked murein units, tetrapeptide corsslinked tetrapeptide (A2pm->D-ala) (middle of chain)  (periplasm)
   Genes: COBRAProtein449 or COBRAProtein263

864. not applicable (MLDCP1App), EC 3.4.17.13
   H2O + two disacharide linked murein units, pentapeptide crosslinked tetrapeptide (A2pm->D-ala) (middle of chain) → D-Alanyl-D-alanine + two disacharide linked murein units, tripeptide crosslinked tetrapeptide (A2pm->D-ala) (middle of chain)  (periplasm)

865. ABC transport protein, solute binding component or ABC-transport protein, inner membrane component (ALAALAabcpp)
   D-Alanyl-D-alanine [periplasm] + ATP [cytosol] + H2O [cytosol] → ADP [cytosol] + D-Alanyl-D-alanine [cytosol] + H+ [cytosol] + Phosphate [cytosol]
   Genes: COBRAProtein452 or COBRAProtein358

866. D-alanyl-D-alanine (DalaDala) transport via diffusion (extracellular to periplasm) (ALAALAtex)
   D-Alanyl-D-alanine [extracellular space] ⇌ D-Alanyl-D-alanine [periplasm]

867. D-alanyl-D-alanine carboxypeptidase (MDDEP2pp)
   H2O + two disacharide linked murein units, tripeptide crosslinked tetrapeptide (A2pm->D-ala) (middle of chain) → two linked disacharide tetrapeptide and tripeptide murein units (uncrosslinked, middle of chain)  (periplasm)
   Genes: COBRAProtein262 or COBRAProtein263

868. D-alanyl-D-alanine carboxypeptidase (MDDEP3pp)
   H2O + two disacharide linked murein units, pentapeptide crosslinked tetrapeptide (A2pm->D-ala) (middle of chain) → two linked disacharide pentapeptide and tetrapeptide murein units (uncrosslinked, middle of chain)  (periplasm)
   Genes: COBRAProtein262 or COBRAProtein263

869. not applicable (MLDCP2App), EC 3.4.17.13
   H2O + two linked disacharide pentapeptide murein units (uncrosslinked, middle of chain) → D-Alanyl-D-alanine + two linked disacharide pentapeptide and tripeptide murein units (uncrosslinked, middle of chain)  (periplasm)

870. putative penicillin-binding protein precursor or D-alanyl-D-alanine carboxypeptidase (MDDCP5pp), EC 3.4.16.4
   H2O + two linked disacharide pentapeptide and tripeptide murein units (uncrosslinked, middle of chain) → D-Alanine + two linked disacharide tetrapeptide and tripeptide murein units (uncrosslinked, middle of chain)  (periplasm)
   Genes: COBRAProtein449 or COBRAProtein263

871. penicillin-binding protein 1A (MCTP1Bpp)
   two linked disacharide pentapeptide murein units (uncrosslinked, middle of chain) → D-Alanyl-D-alanine + two disacharide linked murein units, pentapeptide corsslinked tripeptide (A2pm->A2pm) (middle of chain)  (periplasm)
   Genes: COBRAProtein58

872. not applicable (MLDCP3App), EC 3.4.17.13
   H2O + two disacharide linked murein units, pentapeptide corsslinked tripeptide (A2pm->A2pm) (middle of chain) → D-Alanyl-D-alanine + two disacharide linked murein units, tripeptide crosslinked tripeptide (A2pm->A2pm) (middle of chain)  (periplasm)

873. not applicable (MLDEP1pp)
   H2O + two disacharide linked murein units, tripeptide crosslinked tripeptide (A2pm->A2pm) (middle of chain) → two linked disacharide tripeptide murein units (uncrosslinked, middle of chain)  (periplasm)

874. not applicable (MLDEP2pp)
   H2O + two disacharide linked murein units, pentapeptide corsslinked tripeptide (A2pm->A2pm) (middle of chain) → two linked disacharide pentapeptide and tripeptide murein units (uncrosslinked, middle of chain)  (periplasm)

875. GGGGHHPPEALIPAabcpp Bordetella pertussis specific (GGGGHHPPEALIPAabcpp)
   ATP [cytosol] + glucosamine-(glucurono-)heptosyl-((galactosaminuronate-)gluco-)heptosyl-(pyrophosphorylethanolamine-)KDO-lipidA (B. pertussis specific) [cytosol] + H2O [cytosol] → ADP [cytosol] + glucosamine-(glucurono-)heptosyl-((galactosaminuronate-)gluco-)heptosyl-(pyrophosphorylethanolamine-)KDO-lipidA (B. pertussis specific) [periplasm] + H+ [cytosol] + Phosphate [cytosol]
   Genes: COBRAProtein67

876. GGGGHHPPEALIPAtex Bordetella pertussis specific (GGGGHHPPEALIPAtex)
   glucosamine-(glucurono-)heptosyl-((galactosaminuronate-)gluco-)heptosyl-(pyrophosphorylethanolamine-)KDO-lipidA (B. pertussis specific) [periplasm] → glucosamine-(glucurono-)heptosyl-((galactosaminuronate-)gluco-)heptosyl-(pyrophosphorylethanolamine-)KDO-lipidA (B. pertussis specific) [extracellular space]
   Genes: COBRAProtein183 and COBRAProtein184 and COBRAProtein185 and COBRAProtein186 and COBRAProtein187

877. putative ABC transporter (PE161abcpp)
   ATP [cytosol] + H2O [cytosol] + phosphatidylethanolamine (dihexadec-9enoyl, n-C16:1) [cytosol] → ADP [cytosol] + H+ [cytosol] + phosphatidylethanolamine (dihexadec-9enoyl, n-C16:1) [periplasm] + Phosphate [cytosol]
   Genes: COBRAProtein67

878. phosphatidylethanolamine (dihexadec-9enoyl, n-C16:1) 1,2-phosphohydrolase (periplasmic) (PLIPAE161pp)
   H2O + phosphatidylethanolamine (dihexadec-9enoyl, n-C16:1) → 1,2-Diacyl-sn-glycerol (dihexadec-9-enoyl, n-C16:1) + Ethanolamine phosphate  (periplasm)
   Genes: COBRAProtein52

879. phosphatidylethanolamine (dihexadec-9enoyl, n-C16:1) 1,2-phosphohydrolase (PLIPAE161)
   H2O + phosphatidylethanolamine (dihexadec-9enoyl, n-C16:1) → 1,2-Diacyl-sn-glycerol (dihexadec-9-enoyl, n-C16:1) + Ethanolamine phosphate  (cytosol)
   Genes: COBRAProtein52

880. 1,2-dihexadec-9-enoyl-sn-glycerol 3-phosphate 1,2-phosphohydrolase (PAPA161)
   H2O + 1,2-dihexadec-9-enoyl-sn-glycerol 3-phosphate → 1,2-Diacyl-sn-glycerol (dihexadec-9-enoyl, n-C16:1) + Phosphate  (cytosol)

881. putative ABC transporter (PA161abcpp)
   ATP [cytosol] + H2O [cytosol] + 1,2-dihexadec-9-enoyl-sn-glycerol 3-phosphate [cytosol] → ADP [cytosol] + H+ [cytosol] + 1,2-dihexadec-9-enoyl-sn-glycerol 3-phosphate [periplasm] + Phosphate [cytosol]
   Genes: COBRAProtein67

882. putative ABC transporter (PG161abcpp)
   ATP [cytosol] + H2O [cytosol] + Phosphatidylglycerol (dihexadec-9-enoyl, n-C16:1) [cytosol] → ADP [cytosol] + H+ [cytosol] + Phosphatidylglycerol (dihexadec-9-enoyl, n-C16:1) [periplasm] + Phosphate [cytosol]
   Genes: COBRAProtein67

883. putative ABC transporter (PGP161abcpp)
   ATP [cytosol] + H2O [cytosol] + Phosphatidylglycerophosphate (dihexadec-9-enoyl, n-C16:1) [cytosol] → ADP [cytosol] + H+ [cytosol] + Phosphatidylglycerophosphate (dihexadec-9-enoyl, n-C16:1) [periplasm] + Phosphate [cytosol]
   Genes: COBRAProtein67

884. putative phosphatidylglycerophosphatase (PGPP161pp), EC 3.1.3.27
   H2O + Phosphatidylglycerophosphate (dihexadec-9-enoyl, n-C16:1) → Phosphatidylglycerol (dihexadec-9-enoyl, n-C16:1) + Phosphate  (periplasm)
   Genes: COBRAProtein30

885. phosphatidylglycerol (dihexadecanoyl, n-C16:0) 1,2-phosphohydrolase (periplasmic) (PLIPAG160pp)
   H2O + Phosphatidylglycerol (dihexadecanoyl, n-C16:0) → 1,2-Diacyl-sn-glycerol (dihexadecanoyl, n-C16:0) + Glycerol 3-phosphate + H+  (periplasm)
   Genes: COBRAProtein52

886. putative phosphatidylglycerophosphatase (PGPP160), EC 3.1.3.27
   H2O + Phosphatidylglycerophosphate (dihexadecanoyl, n-C16:0) → Phosphatidylglycerol (dihexadecanoyl, n-C16:0) + Phosphate  (cytosol)
   Genes: COBRAProtein30

887. phosphatidylglycerol (dihexadecanoyl, n-C16:0) 1,2-phosphohydrolase (PLIPAG160)
   H2O + Phosphatidylglycerol (dihexadecanoyl, n-C16:0) → 1,2-Diacyl-sn-glycerol (dihexadecanoyl, n-C16:0) + Glycerol 3-phosphate + H+  (cytosol)
   Genes: COBRAProtein52

888. putative ABC transporter (PG160abcpp)
   ATP [cytosol] + H2O [cytosol] + Phosphatidylglycerol (dihexadecanoyl, n-C16:0) [cytosol] → ADP [cytosol] + H+ [cytosol] + Phosphatidylglycerol (dihexadecanoyl, n-C16:0) [periplasm] + Phosphate [cytosol]
   Genes: COBRAProtein67

889. phosphatidylglycerol (ditetradecanoyl, n-C14:0) 1,2-phosphohydrolase (periplasmic) (PLIPAG140pp)
   H2O + Phosphatidylglycerol (ditetradecanoyl, n-C14:0) → 1,2-Diacyl-sn-glycerol (ditetradecanoyl, n-C14:0) + Glycerol 3-phosphate + H+  (periplasm)
   Genes: COBRAProtein52

890. phosphatidylglycerol (ditetradecanoyl, n-C14:0) 1,2-phosphohydrolase (PLIPAG140)
   H2O + Phosphatidylglycerol (ditetradecanoyl, n-C14:0) → 1,2-Diacyl-sn-glycerol (ditetradecanoyl, n-C14:0) + Glycerol 3-phosphate + H+  (cytosol)
   Genes: COBRAProtein52

891. putative ABC transporter (PGP140abcpp)
   ATP [cytosol] + H2O [cytosol] + Phosphatidylglycerophosphate (ditetradecanoyl, n-C14:0) [cytosol] → ADP [cytosol] + H+ [cytosol] + Phosphatidylglycerophosphate (ditetradecanoyl, n-C14:0) [periplasm] + Phosphate [cytosol]
   Genes: COBRAProtein67

892. putative phosphatidylglycerophosphatase (PGPP140pp)
   H2O + Phosphatidylglycerophosphate (ditetradecanoyl, n-C14:0) → Phosphatidylglycerol (ditetradecanoyl, n-C14:0) + Phosphate  (periplasm)
   Genes: COBRAProtein30

893. putative ABC transporter (PGP120abcpp)
   ATP [cytosol] + H2O [cytosol] + Phosphatidylglycerophosphate (didodecanoyl, n-C12:0) [cytosol] → ADP [cytosol] + H+ [cytosol] + Phosphatidylglycerophosphate (didodecanoyl, n-C12:0) [periplasm] + Phosphate [cytosol]
   Genes: COBRAProtein67

894. putative phosphatidylglycerophosphatase (PGPP120pp), EC 3.1.3.27
   H2O + Phosphatidylglycerophosphate (didodecanoyl, n-C12:0) → Phosphatidylglycerol (didodecanoyl, n-C12:0) + Phosphate  (periplasm)
   Genes: COBRAProtein30

895. phosphatidylglycerol (ditetradec-7-enoyl, n-C14:1) 1,2-phosphohydrolase (periplasmic) (PLIPAG141pp)
   H2O + Phosphatidylglycerol (ditetradec-7-enoyl, n-C14:1) → 1,2-Diacyl-sn-glycerol (ditetradec-7-enoyl, n-C14:1) + Glycerol 3-phosphate + H+  (periplasm)
   Genes: COBRAProtein52

896. putative phosphatidylglycerophosphatase (PGPP141)
   H2O + Phosphatidylglycerophosphate (ditetradec-7-enoyl, n-C14:1) → Phosphatidylglycerol (ditetradec-7-enoyl, n-C14:1) + Phosphate  (cytosol)
   Genes: COBRAProtein30

897. phosphatidylglycerol (ditetradec-7-enoyl, n-C14:1) 1,2-phosphohydrolase (PLIPAG141)
   H2O + Phosphatidylglycerol (ditetradec-7-enoyl, n-C14:1) → 1,2-Diacyl-sn-glycerol (ditetradec-7-enoyl, n-C14:1) + Glycerol 3-phosphate + H+  (cytosol)
   Genes: COBRAProtein52

898. putative ABC transporter (PG141abcpp)
   ATP [cytosol] + H2O [cytosol] + Phosphatidylglycerol (ditetradec-7-enoyl, n-C14:1) [cytosol] → ADP [cytosol] + H+ [cytosol] + Phosphatidylglycerol (ditetradec-7-enoyl, n-C14:1) [periplasm] + Phosphate [cytosol]
   Genes: COBRAProtein67

899. BP specific RNA synthesis 130515 (RNA_BP_130515)
   0.605008 ATP + 0.273326 CTP + 0.314325 GTP + 0.4 H2O + 0.207341 UTP → RNA B. pertussis specific + 0.4 ADP + 0.4 H+ + 0.4 Phosphate + Diphosphate  (cytosol)

900. ribosome-associated GTPase (NTP5), EC 3.6.1.15, 3.6.1.5
   CTP + H2O → CDP + H+ + Phosphate  (cytosol)
   Genes: COBRAProtein253

901. nucleoside diphosphate kinase or adenylate kinase (NDPK3), EC 2.7.4.6
   ATP + CDP ⇌ ADP + CTP  (cytosol)
   Genes: COBRAProtein373 or COBRAProtein294

902. cytidylate kinase (CYTK1), EC 2.7.4.14, 2.7.4.25
   ATP + CMP ⇌ ADP + CDP  (cytosol)
   Genes: COBRAProtein199

903. glutaminase (GLUN), EC 1.4.1.13, 1.4.7.1, 3.5.1.2
   L-Glutamine + H2O → L-Glutamate + Ammonium  (cytosol)
   Genes: COBRAProtein39 or COBRAProtein40

904. putative asparagine synthase (ASNS1), EC 6.3.5.4
   L-Aspartate + ATP + L-Glutamine + H2O → AMP + L-Asparagine + L-Glutamate + H+ + Diphosphate  (cytosol)
   Genes: COBRAProtein196

905. L-asparaginase (ASNN), EC 3.5.1.1, 3.5.1.38, 3.5.5.4
   L-Asparagine + H2O → L-Aspartate + Ammonium  (cytosol)
   Genes: COBRAProtein39 or COBRAProtein40

906. aspartate/sodium symporter (ASPt4pp)
   L-Aspartate [periplasm] + Sodium [periplasm] ⇌ L-Aspartate [cytosol] + Sodium [cytosol]
   Genes: COBRAProtein569

907. aspartate alpha-decarboxylase (ASP1DC), EC 4.1.1.11, 4.1.1.15
   L-Aspartate + H+ → beta-Alanine + CO2  (cytosol)
   Genes: COBRAProtein550

908. beta-alanine transport via proton symport (reversible) (BALAt2pp)
   beta-Alanine [periplasm] + H+ [periplasm] ⇌ beta-Alanine [cytosol] + H+ [cytosol]

909. phosphoribosylaminoimidazole-succinocarboxamide synthase (PRASCSi), EC 6.3.2.6
   5-amino-1-(5-phospho-D-ribosyl)imidazole-4-carboxylate + L-Aspartate + ATP → (S)-2-[5-Amino-1-(5-phospho-D-ribosyl)imidazole-4-carboxamido]succinate + ADP + H+ + Phosphate  (cytosol)
   Genes: COBRAProtein401

910. adenylosuccinate synthetase (ADSS), EC 6.3.4.4
   L-Aspartate + GTP + IMP → N6-(1,2-Dicarboxyethyl)-AMP + GDP + 2 H+ + Phosphate  (cytosol)
   Genes: COBRAProtein750

911. aspartate racemase (ASPR), EC 5.1.1.13
   D-Aspartate ⇌ L-Aspartate  (cytosol)
   Genes: COBRAProtein583

912. aspartate kinase (ASPK), EC 2.7.2.4
   L-Aspartate + ATP ⇌ 4-Phospho-L-aspartate + ADP  (cytosol)
   Genes: COBRAProtein447

913. aspartate-semialdehyde dehydrogenase (ASAD), EC 1.2.1.11
   L-Aspartate 4-semialdehyde + NADP+ + Phosphate ⇌ 4-Phospho-L-aspartate + H+ + NADPH  (cytosol)
   Genes: COBRAProtein720

914. asparagine/proton antiporter (ASNt3pp)
   L-Asparagine [cytosol] + H+ [periplasm] → L-Asparagine [periplasm] + H+ [cytosol]
   Genes: COBRAProtein409

915. L-asparagine transport via diffusion (extracellular to periplasm) (ASNtex)
   L-Asparagine [extracellular space] ⇌ L-Asparagine [periplasm]

916. not applicable (ASNabcpp)
   L-Asparagine [periplasm] + ATP [cytosol] + H2O [cytosol] → ADP [cytosol] + L-Asparagine [cytosol] + H+ [cytosol] + Phosphate [cytosol]
   Genes: COBRAProtein125 and COBRAProtein126 and COBRAProtein127 and COBRAProtein128

917. imidazole glycerol phosphate synthase subunit HisH or imidazole glycerol phosphate synthase subunit HisF (IG3PS), EC 2.4.2.-, 4.1.3.-, 4.3.2.
   L-Glutamine + 5-[(5-phospho-1-deoxyribulos-1-ylamino)methylideneamino]-1-(5-phosphoribosyl)imidazole-4-carboxamide → 5-Amino-1-(5-Phospho-D-ribosyl)imidazole-4-carboxamide + D-erythro-1-(Imidazol-4-yl)glycerol 3-phosphate + L-Glutamate + H+  (cytosol)
   Genes: COBRAProtein90 or COBRAProtein91

918. imidazoleglycerol-phosphate dehydratase (IGPDH), EC 4.2.1.19
   D-erythro-1-(Imidazol-4-yl)glycerol 3-phosphate → H2O + 3-(Imidazol-4-yl)-2-oxopropyl phosphate  (cytosol)
   Genes: COBRAProtein628

919. amidophosphoribosyltransferase (GLUPRT), EC 2.4.2.14
   L-Glutamine + H2O + 5-Phospho-alpha-D-ribose 1-diphosphate → L-Glutamate + Diphosphate + 5-Phospho-beta-D-ribosylamine  (cytosol)
   Genes: COBRAProtein195

920. phosphoribosylamine--glycine ligase (PRAGSr), EC 6.3.4.13
   ATP + Glycine + 5-Phospho-beta-D-ribosylamine ⇌ ADP + N1-(5-Phospho-D-ribosyl)glycinamide + H+ + Phosphate  (cytosol)
   Genes: COBRAProtein701

921. GMP synthase (GMPS2), EC 6.3.5.2
   ATP + L-Glutamine + H2O + Xanthosine 5'-phosphate → AMP + L-Glutamate + GMP + 2 H+ + Diphosphate  (cytosol)
   Genes: COBRAProtein492

922. guanylate kinase (GK1), EC 2.7.4.8
   ATP + GMP ⇌ ADP + GDP  (cytosol)
   Genes: COBRAProtein541

923. GMP phosphatase (NTD9), EC 3.1.3.5
   GMP + H2O → Guanosine + Phosphate  (cytosol)
   Genes: COBRAProtein23 or COBRAProtein24